One subsystem of al1_transposed_filled_constrained (YahyaFarooqi/AntiGEM), a genome-scale metabolic model of Bacillus subtilis subsp. subtilis str. 168: 11 reactions and 12 genes.
The model file names no subsystems; reactions are grouped by the subsystem or pathway that their identifiers have in BiGG, VMH, KEGG or MetaCyc, so a group may be only a fragment of its pathway.

1. Tetrahydrodipicolinate acetyltransferase, EC 2.3.1.-, 2.3.1.89
   Acetyl-CoA + H2O + 2,3,4,5-Tetrahydrodipicolinate → N Acetyl L 2 amino 6 oxopimelate + CoA  (cytosol)
   Genes: dapH
   Rhea 13086, 13085; KEGG R04364; MetaNetX MNXR95864

2. Acetyl L L diaminopimelate aminotransferase
   N Acetyl L 2 amino 6 oxopimelate + L-Glutamate → N6 Acetyl LL 2 6 diaminopimelate + 2-Oxoglutarate  (cytosol)
   Genes: dapX
   MetaNetX MNXR95903

3. N6 acetyl LL 2 6 diaminoheptanedioate amidohydrolase
   N6 Acetyl LL 2 6 diaminopimelate + H2O ⇌ LL-2,6-Diaminoheptanedioate + Acetate  (cytosol)
   Genes: dapI
   MetaNetX MNXR95477

4. Imidazole glycerol 3 phosphate synthase, EC 4.1.3.-, 2.4.2.-
   L-Glutamine + 5-[(5-phospho-1-deoxyribulos-1-ylamino)methylideneamino]-1-(5-phosphoribosyl)imidazole-4-carboxamide → 5-Amino-1-(5-Phospho-D-ribosyl)imidazole-4-carboxamide + D-erythro-1-(Imidazol-4-yl)glycerol 3-phosphate + L-Glutamate + 2 H+  (cytosol)
   Genes: hisF
   Rhea 24796, 24794; KEGG R04558; MetaNetX MNXR100811 Closed in the default model.

5. Imidazoleglycerol phosphate dehydratase, EC 4.2.1.19
   D-erythro-1-(Imidazol-4-yl)glycerol 3-phosphate + H+ → H2O + 3-(Imidazol-4-yl)-2-oxopropyl phosphate  (cytosol)
   Genes: hisB
   Rhea 11041, 11043; KEGG R03457; MetaNetX MNXR100813 Closed in the default model.

6. Histidinol phosphate transaminase, EC 2.6.1.9
   L-Glutamate + 3-(Imidazol-4-yl)-2-oxopropyl phosphate → 2-Oxoglutarate + H+ + L-Histidinol phosphate  (cytosol)
   Genes: hisH or hisC
   Rhea 23747, 23745; KEGG R03243; MetaNetX MNXR95852 Closed in the default model.

7. Ornithine transacetylase, EC 2.3.1.35
   N2-Acetyl-L-ornithine + L-Glutamate → N-Acetyl-L-glutamate + L Ornithine  (cytosol)
   Genes: argJ
   Rhea 15349, 15350; KEGG R02282; MetaNetX MNXR102221 Closed in the default model.

8. Ornithine carbamoyltransferase, EC 2.1.3.3
   Carbamoyl phosphate + L Ornithine → L-Citrulline + H+ + Phosphate  (cytosol)
   Genes: argF
   Rhea 19514, 19516; KEGG R01398; MetaNetX MNXR102137 Closed in the default model.

9. Isoleucine dehydrogenase, EC 1.4.1.20, 1.4.1.9
   H2O + L-Isoleucine + NAD+ → R 2 Oxo 3 methylpentanoate + H+ + NADH + Ammonium  (cytosol)
   Genes: bcd
   MetaNetX MNXR100816 Closed in the default model.

10. Dihydroxy acid dehydratase  2 3 dihydroxy 3 methylpentanoate
   (R)-2,3-Dihydroxy-3-methylpentanoate → R 2 Oxo 3 methylpentanoate + H2O  (cytosol)
   Genes: ilvD
   MetaNetX MNXR97360 Closed in the default model.

11. Phosphoribosyl AMP cyclohydrolase, EC 3.5.4.19
   H2O + H+ + 1-(5-Phosphoribosyl)-AMP → 1-(5-Phosphoribosyl)-5-[(5-phosphoribosylamino)methylideneamino]imidazole-4-carboxamide  (cytosol)
   Genes: hisIE
   Rhea 20049, 20050; KEGG R04037; MetaNetX MNXR103154 Closed in the default model.

Subsystem: Amino acids and related molecules